Propanoate metabolism in Magnetococcus marinus MC-1
Subsystem of KBase model GCF_000014865.1, a genome-scale metabolic model of Magnetococcus marinus MC-1. It holds 4 reactions and 2 genes.
The model file names no subsystems; reactions are grouped by the subsystem or pathway that their identifiers have in BiGG, VMH, KEGG or MetaCyc, so a group may be only a fragment of its pathway.

1. ATP:propanoate adenylyltransferase (rxn00986_c0), EC 6.2.1.1, 6.2.1.17
   PPi + Propionyladenylate => ATP + Propionate  (cytosol)
   Genes: MMC1_RS03070 and MMC1_RS02000

2. Propanoate:CoA ligase (ADP-forming) (rxn00669_c0), EC 6.2.1.13
   ATP + CoA + Propionate <=> ADP + Phosphate + Propionyl-CoA  (cytosol)
   Genes: MMC1_RS03070 and MMC1_RS02000

3. Propionyladenylate:CoA propionyltransferase (rxn00675_c0), EC 6.2.1.1, 6.2.1.17
   CoA + Propionyladenylate => AMP + H+ + Propionyl-CoA  (cytosol)
   Genes: MMC1_RS03070 and MMC1_RS02000

4. (S)-2-Methyl-3-oxopropanoyl-CoA:pyruvate carboxyltransferase (rxn00678_c0), EC 2.1.3.1
   Pyruvate + D-methylmalonyl-CoA => Oxaloacetate + Propionyl-CoA  (cytosol)